Butanoate metabolism in Yersinia pestis KIM10+
Subsystem of Path2Models BMID000000141802, a genome-scale metabolic model of Yersinia pestis KIM10+. It holds 17 reactions and 28 genes.
The model assigns no subsystems; reactions are grouped by the KEGG pathway of their KEGG reaction, so a group may be only a fragment of its pathway. Arrows are two-way because the pipeline did not curate directions.

- H(+) + crotonoyl-CoA(4-) + FADH2 ⇌ H(+) + butanoyl-CoA + FAD in the intracellular. Butanoyl-CoA:oxygen 2-oxidoreductase (EC 1.3.3.6, 1.3.8.1, 1.3.8.7, 1.3.99.-, 1.3.99.2, 1.3.99.3), encoded by y0946.
- H(+) + NADH(2-) + butanoyl-CoA ⇌ butanal + CoA + NAD(+) in the intracellular. butanal:NAD+ oxidoreductase (CoA-acylating) (EC 1.2.1.10, 1.2.1.57), encoded by y2023.
- H(+) + NADH(2-) + acetoacetyl-CoA(4-) ⇌ (S)-3-hydroxybutanoyl-CoA(4-) + NAD(+) in the intracellular. (S)-3-Hydroxybutanoyl-CoA:NAD+ oxidoreductase (EC 1.1.1.157, 1.1.1.211, 1.1.1.35), encoded by y0464 or y1580.
- H2O + crotonoyl-CoA(4-) ⇌ (S)-3-hydroxybutanoyl-CoA(4-) in the intracellular. (S)-3-Hydroxybutanoyl-CoA hydro-lyase (EC 4.2.1.-, 4.2.1.116, 4.2.1.17, 4.2.1.55), encoded by y0464 or y1580.
- (R)-3-hydroxybutanoyl-CoA(4-) ⇌ (S)-3-hydroxybutanoyl-CoA(4-) in the intracellular. (S)-3-Hydroxybutanoyl-CoA 3-epimerase (EC 5.1.2.3), encoded by y0464 or y1580.
- H(+) + acetoacetyl-CoA(4-) + NADPH ⇌ (S)-3-hydroxybutanoyl-CoA(4-) + NADP(+) in the intracellular. (S)-3-Hydroxybutanoyl-CoA:NADP+ oxidoreductase (EC 1.1.1.157, 1.1.1.35), encoded by y0464 or y1580.
- 2 H(+) + succinate(2-) + NADPH ⇌ 4-oxobutanoate + H2O + NADP(+) in the intracellular. Succinate-semialdehyde:NADP+ oxidoreductase (EC 1.2.1.16, 1.2.1.79), encoded by y0176 or y2894.
- 2 H(+) + NADH(2-) + succinate(2-) ⇌ 4-oxobutanoate + H2O + NAD(+) in the intracellular. Succinate-semialdehyde:NAD+ oxidoreductase (EC 1.2.1.16, 1.2.1.24), encoded by y0176 or y2894.
- (R)-malate(2-) + NAD(+) ⇌ NADH(2-) + CO(2) + pyruvate in the intracellular. (R)-Malate:NAD+ oxidoreductase (decarboxylating) (EC 1.1.1.83), encoded by y1692.
- H(+) + 2 pyruvate ⇌ CO(2) + 2-acetyllactate in the intracellular. pyruvate:pyruvate acetaldehydetransferase (decarboxylating) (EC 2.2.1.6, 4.1.3.18), encoded by y0336 or y2126 or y2127 or y3639 or y3640.
- H(+) + CO(2) + reduced ferredoxin + acetyl-CoA(4-) ⇌ CoA + oxidized ferredoxin + pyruvate in the intracellular. pyruvate:ferredoxin 2-oxidoreductase (CoA-acetylating) (EC 1.2.7.-, 1.2.7.1), encoded by y0318 or y0767 or y0768 or y0769 or y2790 or y1999.
- CoA + pyruvate ⇌ acetyl-CoA(4-) + formate in the intracellular. Acetyl-CoA:formate C-acetyltransferase (EC 1.97.1.4, 2.3.1.54), encoded by y2790 or y0318 or y0767 or y0768 or y0769.
- H(+) + CoA + (3S)-3-hydroxy-3-methylglutaryl-CoA(5-) ⇌ acetoacetyl-CoA(4-) + H2O + acetyl-CoA(4-) in the intracellular. acetyl-CoA:acetoacetyl-CoA C-acetyltransferase (thioester-hydrolysing, carboxymethyl-forming) (EC 2.3.3.10, 4.1.3.5), encoded by y2712.
- 4-oxobutanoate + L-alanine zwitterion ⇌ 4-aminobutanoate + pyruvate in the intracellular. 4-aminobutyrate transaminase (pyruvate dependent) (EC 2.6.1.-, 2.6.1.96), encoded by y1390.
- 4-oxobutanoate + L-glutamate ⇌ 4-aminobutanoate + 2-oxoglutarate in the intracellular. 4-aminobutanoate:2-oxoglutarate aminotransferase (EC 2.6.1.19), encoded by y1390.
- H(+) + NADH(2-) + crotonoyl-CoA(4-) ⇌ butanoyl-CoA + NAD(+) in the intracellular. Butanoyl-CoA:(acceptor) 2,3-oxidoreductase (EC 1.3.1.44, 1.3.8.1, 1.3.99.2), encoded by y0946.
- succinate(2-) + Ubiquinone ⇌ Ubiquinol + fumarate(2-) in the intracellular. Succinate:ubiquinone oxidoreductase (EC 1.3.5.1), encoded by y0614 or y0615 or y0616 or y0617 or y3068 or y3069 or y3070 or y3071.